One subsystem of AGORA2 Escherichia coli O104 H4 str 11 4632 C3, a genome-scale metabolic model of Escherichia coli O104 H4 str 11 4632 C3, version 2.01: 39 reactions and 36 genes.

1. R07384
   CMP + 2 H+ + Plasmenylethanolamine <-> 1-Alkenyl-2-acylglycerol + CDP-ethanolamine(1-)  (cytosol)
   Genes: EUMG_RS08945 or WP_000964131.1

2. Ethanolamine ammonia-lyase, EC 4.3.1.7
   Ethanolamine -> Acetaldehyde + Ammonium  (cytosol)
   Genes: EUMG_RS19930 or (EUMG_RS19935 or WP_000372364.1) or (WP_000423729.1 or EUMG_RS02920)

3. Ethanolamine phosphorylase, EC 4.99.1.-
   Ethanolamine + phosphate -> (2-Aminoethyl)phosphonate + Hydrogen peroxide  (cytosol)
   Genes: EUMG_RS15100

4. glucosamine-1-phosphate N-acetyltransferase, EC 2.3.1.157
   Acetyl-CoA + D-Glucosamine 1-phosphate -> N-Acetyl-D-glucosamine 1-phosphate + CoA + H+  (cytosol)
   Genes: 1068619.3.2565_5_4.peg

5. glutamine synthetase (uaaAgld), EC 6.3.1.2
   ATP + Ammonium + Undecaprenyl-diphospho-N-acetylmuramoyl-(N-acetylglucosamine)-L-alanyl-D-glutamyl-L-lysyl-D-alanyl-D-alanine -> ADP + H+ + phosphate + Undecaprenyl-diphospho-N-acetylmuramoyl-(N-acetylglucosamine)-L-alanyl-D-glutaminyl-L-lysyl-D-alanyl-D-alanine  (cytosol)
   Genes: EUMG_RS12155

6. 3-hydroxybutyryl-CoA dehydrogenase, EC 1.1.1.157
   3-hydroxyadipyl-CoA + NAD+ -> 2 H+ + NADH + 3-Oxoadipyl-CoA  (cytosol)

7. Hexadecanoyl(palmitoyl)-glycerol-3-phosphate O-acyltransferase
   Glycerol 3-phosphate + fa6coa,Iso-C16:0 CoA Isohexadecanoyl-CoA <-> 1-hexadecanoyl-sn-glycerol 3-phosphate + CoA  (cytosol)
   Genes: (WP_001272796.1 or EUMG_RS11275) or (EUMG_RS03125 and EUMG_RS16540)

8. phosphoglucosamine mutase, EC 5.4.2.10
   D-Glucosamine 1-phosphate <-> D-Glucosamine 6-phosphate  (cytosol)
   Genes: 1068619.3.1910_3.peg

9. Stearoyl-glycerol-3-phosphate O-acyltransferase
   Glycerol 3-phosphate + Stearoyl-CoA (n-C18:0CoA) -> 1-octadecanoyl-sn-glycerol 3-phosphate + CoA  (cytosol)
   Genes: (WP_001272796.1 or EUMG_RS11275) or (EUMG_RS16540 and EUMG_RS03125)

10. Tetradecanoyl-CoA(myristoyl)-glycerol-3-phosphate O-acyltransferase
   Glycerol 3-phosphate + Tetradecanoyl-CoA (n-C14:0CoA) <-> 1-tetradecanoyl-sn-glycerol 3-phosphate + CoA  (cytosol)
   Genes: (WP_001272796.1 or EUMG_RS11275) or (EUMG_RS03125 and EUMG_RS16540)

11. dTDP-4-amino-4,6-dideoxy-D-glucose transaminase, EC 2.6.1.59
   dTDP-4-dehydro-6-deoxy-alpha-D-glucose(2-) + L-glutamate -> 2-Oxoglutarate + dTDP-4-amino-4,6-dideoxy-D-galactose  (cytosol)
   Genes: EUMG_RS12575

12. dTDP-4-amino-4,6-dideoxy-D-glucose acetyltransferase, EC 2.3.1.210
   Acetyl-CoA + dTDP-4-amino-4,6-dideoxy-D-galactose -> CoA + dTDP-4-acetamido-4,6-dideoxy-D-galactose + H+  (cytosol)
   Genes: EUMG_RS12580

13. DTDP-4-Dehydrorhamnose 3, 5-Epimerase, EC 5.1.3.13
   dTDP-4-dehydro-6-deoxy-alpha-D-glucose(2-) -> dTDP-4-dehydro-6-deoxy-L-mannose(2-)  (cytosol)

14. myristoyl-lipoteichoic acid synthesis (n=24), linked, N-acetylglucosamine substituted, EC 2.7.8.-
   Myristoyllipoteichoic acid (n=24), linked, unsubstituted + 24 UDP-N-acetyl-alpha-D-glucosamine(2-) <-> 24 H+ + Myristoyllipoteichoic acid (n=24), linked, N-acetyl-D-glucosamine + 24 UDP  (cytosol)
   Genes: EUMG_RS12610

15. palmitoyl-lipoteichoic acid synthesis (n=24), linked, N-acetylglucosamine substituted, EC 2.7.8.-
   Palmitoyllipoteichoic acid (n=24), linked, unsubstituted + 24 UDP-N-acetyl-alpha-D-glucosamine(2-) <-> 24 H+ + Palmitoyllipoteichoic acid (n=24), linked, N-acetyl-D-glucosamine + 24 UDP  (cytosol)
   Genes: EUMG_RS12610

16. stearoyl-lipoteichoic acid synthesis (n=24), linked, N-acetylglucosamine substituted, EC 2.7.8.-
   Stearoyllipoteichoic acid (n=24), linked, unsubstituted + 24 UDP-N-acetyl-alpha-D-glucosamine(2-) <-> 24 H+ + Stearoyllipoteichoic acid (n=24), linked, N-acetyl-D-glucosamine + 24 UDP  (cytosol)
   Genes: EUMG_RS12610

17. anteisopentadecanoyl-lipoteichoic acid synthesis (n=24), linked, N-acetylglucosamine substituted, EC 2.7.8.-
   Anteisopentadecanoyllipoteichoic acid (n=24), linked, unsubstituted + 24 UDP-N-acetyl-alpha-D-glucosamine(2-) <-> Anteisopentadecanoyllipoteichoic acid (n=24), linked, N-acetyl-D-glucosamine + 24 H+ + 24 UDP  (cytosol)
   Genes: EUMG_RS12610

18. anteisoheptadecanoyl-lipoteichoic acid synthesis (n=24), linked, N-acetylglucosamine substituted, EC 2.7.8.-
   Anteisoheptadecanoyllipoteichoic acid (n=24), linked, unsubstituted + 24 UDP-N-acetyl-alpha-D-glucosamine(2-) <-> Anteisoheptadecanoyllipoteichoic acid (n=24), linked, N-acetyl-D-glucosamine + 24 H+ + 24 UDP  (cytosol)
   Genes: EUMG_RS12610

19. isotetradecanoyl-lipoteichoic acid synthesis (n=24), linked, N-acetylglucosamine substituted, EC 2.7.8.-
   Isotetradecanoyllipoteichoic acid (n=24), linked, unsubstituted + 24 UDP-N-acetyl-alpha-D-glucosamine(2-) <-> 24 H+ + Isotetradecanoyllipoteichoic acid (n=24), linked, N-acetyl-D-glucosamine + 24 UDP  (cytosol)
   Genes: EUMG_RS12610

20. isopentadecanoyl-lipoteichoic acid synthesis (n=24), linked, N-acetylglucosamine substituted, EC 2.7.8.-
   Isopentadecanoyllipoteichoic acid (n=24), linked, unsubstituted + 24 UDP-N-acetyl-alpha-D-glucosamine(2-) <-> 24 H+ + Isopentadecanoyllipoteichoic acid (n=24), linked, N-acetyl-D-glucosamine + 24 UDP  (cytosol)
   Genes: EUMG_RS12610

21. isohexadecanoyl-lipoteichoic acid synthesis (n=24), linked, N-acetylglucosamine substituted, EC 2.7.8.-
   Isohexadecanoyllipoteichoic acid (n=24), linked, unsubstituted + 24 UDP-N-acetyl-alpha-D-glucosamine(2-) <-> 24 H+ + Isohexadecanoyllipoteichoic acid (n=24), linked, N-acetyl-D-glucosamine + 24 UDP  (cytosol)
   Genes: EUMG_RS12610

22. isoheptadecanoyl-lipoteichoic acid synthesis (n=24), linked, N-acetylglucosamine substituted, EC 2.7.8.-
   Isoheptadecanoyllipoteichoic acid (n=24), linked, unsubstituted + 24 UDP-N-acetyl-alpha-D-glucosamine(2-) <-> 24 H+ + Isoheptadecanoyllipoteichoic acid (n=24), linked, N-acetyl-D-glucosamine + 24 UDP  (cytosol)
   Genes: EUMG_RS12610

23. UDP-N-acetylenolpyruvoylglucosamine reductase, EC 1.1.1.158
   H+ + NADPH + UDP-N-acetyl-3-O-(1-carboxyvinyl)-D-glucosamine -> NADP+ + UDP-N-acetylmuramate  (cytosol)
   Genes: WP_001016695.1 or EUMG_RS11630

24. UDP-N-acetylmuramoyl-L-alanine synthetase, EC 6.3.2.8
   L-alanine + ATP + UDP-N-acetylmuramate -> ADP + H+ + phosphate + UDP-N-acetylmuramoyl-L-alanine  (cytosol)
   Genes: EUMG_RS08925 or (WP_000919231.1 or WP_000044868.1)

25. UDP-N-acetylmuramoyl-L-alanyl-D-glutamate synthetase, EC 6.3.2.9
   ATP + D-Glutamate + UDP-N-acetylmuramoyl-L-alanine -> ADP + H+ + phosphate + UDP-N-acetylmuramoyl-L-alanyl-D-glutamate  (cytosol)
   Genes: EUMG_RS08940

26. UDP-N-acetylmuramoyl-L-alanyl-D-glutamate:L-lysine ligase
   ATP + L-lysine + UDP-N-acetylmuramoyl-L-alanyl-D-glutamate <-> ADP + H+ + phosphate + UDP-N-acetylmuramoyl-L-alanyl-alpha-D-glutamyl-L-lysine  (cytosol)
   Genes: EUMG_RS17685 or WP_000192748.1

27. UDP-N-acetylmuramoyl-L-alanyl-D-glutamyl-meso-2,6-diaminopimelate synthetase, EC 6.3.2.13
   meso-2,6-Diaminoheptanedioate + ATP + UDP-N-acetylmuramoyl-L-alanyl-D-glutamate -> ADP + H+ + phosphate + UDP-N-acetylmuramoyl-L-alanyl-D-gamma-glutamyl-meso-2,6-diaminopimelate  (cytosol)
   Genes: EUMG_RS08955

28. UDP-N-acetylmuramoyl-L-alanyl-D-glutamyl-meso-2,6-diaminopimeloyl-D-alanyl-D-alanine synthetase, EC 6.3.2.15
   D-Alanyl-D-alanine + ATP + UDP-N-acetylmuramoyl-L-alanyl-D-gamma-glutamyl-meso-2,6-diaminopimelate -> ADP + H+ + phosphate + UDP-N-acetylmuramoyl-L-alanyl-D-glutamyl-meso-2,6-diaminopimeloyl-D-alanyl-D-alanine  (cytosol)

29. phospho-N-acetylmuramoyl-pentapeptide-transferase (meso-2,6-diaminopimelate), EC 2.7.8.13
   Undecaprenyl phosphate + UDP-N-acetylmuramoyl-L-alanyl-D-glutamyl-meso-2,6-diaminopimeloyl-D-alanyl-D-alanine -> Undecaprenyl-diphospho-N-acetylmuramoyl-L-alanyl-D-glutamyl-meso-2,6-diaminopimeloyl-D-alanyl-D-alanine + UMP  (cytosol)
   Genes: EUMG_RS08945 or WP_000964131.1

30. UDP-N-acetylglucosamine-N-acetylmuramyl-(pentapeptide)pyrophosphoryl-undecaprenol N-acetylglucosamine transferase, EC 2.4.1.227
   UDP-N-acetyl-alpha-D-glucosamine(2-) + Undecaprenyl-diphospho-N-acetylmuramoyl-L-alanyl-D-glutamyl-meso-2,6-diaminopimeloyl-D-alanyl-D-alanine -> H+ + Undecaprenyl-diphospho-N-acetylmuramoyl-(N-acetylglucosamine)-L-ala-D-glu-meso-2,6-diaminopimeloyl-D-ala-D-ala + UDP  (cytosol)
   Genes: EUMG_RS08930 or WP_000016559.1

31. glutamine synthetase (uaagmda), EC 6.3.1.2
   ATP + Ammonium + Undecaprenyl-diphospho-N-acetylmuramoyl-(N-acetylglucosamine)-L-ala-D-glu-meso-2,6-diaminopimeloyl-D-ala-D-ala -> ADP + H+ + phosphate + Undecaprenyl-diphospho-N-acetylmuramoyl-(N-acetylglucosamine)-L-alanyl-D-glutaminyl-meso-2,6-diaminopimeloyl-D-alanyl-D-alanine  (cytosol)
   Genes: EUMG_RS12155

32. Peptidoglycan subunit synthesis
   Peptidoglycan polymer (n-1 subunits) + H+ + Undecaprenyl-diphospho-N-acetylmuramoyl-(N-acetylglucosamine)-L-ala-D-glu-meso-2,6-diaminopimeloyl-D-ala-D-ala -> Peptidoglycan polymer (n subunits) + CO2 + Undecaprenyl diphosphate  (cytosol)
   Genes: EUMG_RS08645 or EUMG_RS14965

33. undecaprenyl-diphosphatase, EC 3.6.1.27
   H2O + Undecaprenyl diphosphate -> H+ + phosphate + Undecaprenyl phosphate  (cytosol)
   Genes: WP_001305111.1 or EUMG_RS16550 or WP_000892317.1

34. UDP-N-acetylglucosamine:undecaprenylphosphate N-acetylglucosamine -1-phosphate transferase, EC 2.7.8.33
   UDP-N-acetyl-alpha-D-glucosamine(2-) + Undecaprenyl phosphate -> UMP + Undecaprenyl diphospho N-acetyl-glucosamine  (cytosol)
   Genes: EUMG_RS12610

35. phospho-N-acetylmuramoyl-pentapeptide-transferase (gamma-glutamate), EC 2.7.8.13
   UDP-N-acetylmuramoyl-L-alanyl-gamma-D-glutamyl-L-lysyl-D-alanyl-D-alanine + Undecaprenyl phosphate -> Undecaprenyl-diphospho-N-acetylmuramoyl-L-alanyl-gamma-D-glutamyl-L-lysyl-D-alanyl-D-alanine + UMP  (cytosol)
   Genes: EUMG_RS08945 or WP_000964131.1

36. UDP-N-acetylglucosamine-N-acetylmuramyl-(pentapeptide)pyrophosphoryl-undecaprenol N-acetylglucosamine transferase, EC 2.4.1.227
   Undecaprenyl-diphospho-N-acetylmuramoyl-L-alanyl-gamma-D-glutamyl-L-lysyl-D-alanyl-D-alanine + UDP-N-acetyl-alpha-D-glucosamine(2-) -> H+ + Undecaprenyl-diphospho-N-acetylmuramoyl-(N-acetylglucosamine)-L-alanyl-gamma-D-glutamyl-L-lysyl-D-alanyl-D-alanine + UDP  (cytosol)
   Genes: EUMG_RS08930 or WP_000016559.1

37. glutamine synthetase (uaaGgla), EC 6.3.1.2
   ATP + Ammonium + Undecaprenyl-diphospho-N-acetylmuramoyl-(N-acetylglucosamine)-L-alanyl-gamma-D-glutamyl-L-lysyl-D-alanyl-D-alanine -> ADP + H+ + phosphate + Undecaprenyl-diphospho-N-acetylmuramoyl-(N-acetylglucosamine)-L-alanyl-D-isoglutaminyl-L-lysyl-D-alanyl-D-alanine  (cytosol)
   Genes: EUMG_RS12155

38. Undecaprenyl diphosphate synthase, EC 2.5.1.31
   Farnesyl diphosphate + 8 Isopentenyl diphosphate -> 8 Diphosphate + Undecaprenyl diphosphate  (cytosol)
   Genes: EUMG_RS08530

39. URFGTT, EC 2.1.1.-
   2-Octaprenyl-6-methoxy-1,4-benzoquinone + S-Adenosyl-L-methionine -> 2-Octaprenyl-3-methyl-6-methoxy-1,4-benzoquinone + S-Adenosyl-L-homocysteine + H+  (cytosol)
   Genes: 1068619.3.2661_13.peg

Genes: EUMG_RS12610, EUMG_RS17685, WP_000192748.1, EUMG_RS08945, WP_000964131.1, EUMG_RS19930, EUMG_RS19935, WP_000372364.1, WP_000423729.1, EUMG_RS02920, EUMG_RS15100, 1068619.3.2565_5_4.peg, EUMG_RS12155, WP_001272796.1, EUMG_RS11275, EUMG_RS03125, EUMG_RS16540, EUMG_RS08645, EUMG_RS14965, 1068619.3.1910_3.peg, EUMG_RS12580, EUMG_RS12575, EUMG_RS08955, EUMG_RS08930, WP_000016559.1, EUMG_RS08940, EUMG_RS08925, WP_000919231.1, WP_000044868.1, WP_001016695.1, EUMG_RS11630, WP_001305111.1, EUMG_RS16550, WP_000892317.1, EUMG_RS08530, 1068619.3.2661_13.peg

Subsystem: Cell wall biosynthesis